Naphthalene degradation - Francisella philomiragia GA01-2801
KEGG pathway fpj00626
Organism: Francisella philomiragia GA01-2801 (Prokaryotes > Bacteria > other Gammaproteobacteria > Francisella)
Projected from a reference pathway through KEGG orthologs, so not all of it need apply to this organism.
Class: Metabolism > Xenobiotics biodegradation and metabolism

## Reactions
  1-Hydroxymethylnaphthalene => 1-Naphthaldehyde. 1-Hydroxymethylnaphthalene + NAD+ <=> 1-Naphthaldehyde + NADH + H+ (R06917, EC 1.1.1.1). Catalysed by S-(hydroxymethyl)glutathione dehydrogenase / alcohol dehydrogenase: LA02_33.
  (2-Naphthyl)methanol => 2-Naphthaldehyde. (2-Naphthyl)methanol + NAD+ <=> 2-Naphthaldehyde + NADH + H+ (R06927, EC 1.1.1.1). Catalysed by S-(hydroxymethyl)glutathione dehydrogenase / alcohol dehydrogenase: LA02_33.
